MegaModel for ASV10516 from 3 GCFs (ModelSEED/ProjectNotebooks): Transport, extracellular
Organism: an organism or community that the file does not name
63 reactions and 41 genes.
The model file names no subsystems; reactions are grouped by the subsystem or pathway that their identifiers have in BiGG, VMH, KEGG or MetaCyc, so a group may be only a fragment of its pathway.

reaction | equation | compartment | EC | gene rule | PMID
12DGR180ti: 1,2 diacylglycerol transport (extracellular to cytoplasm, n-C18:0) | 1,2-Diacyl-sn-glycerol (dioctadecanoyl, n-C18:0) [extracellular space] => 1,2-Diacyl-sn-glycerol (dioctadecanoyl, n-C18:0) [cytosol] | several | - | - | -
4HBZt2: 4-Hydroxybenzoate transport via proton symport | 4-hydroxybenzoate [extracellular space] + H+ [extracellular space] <=> 4-hydroxybenzoate [cytosol] + H+ [cytosol] | several | - | - | -
ABUTt2r: Transport of 4-Aminobutyrate  via Proton Symport, Reversible | 4-Aminobutanoate [extracellular space] + H+ [extracellular space] <=> 4-Aminobutanoate [cytosol] + H+ [cytosol] | several | - | CVAR_RS12765 | -
ACtr: acetate transporter | Acetate [extracellular space] <=> Acetate [cytosol] | several | - | - | -
ALAASPabc: L-alanyl-L-aspartate transport via ABC system | L-alanyl-L-aspartate [extracellular space] + ATP [cytosol] + H2O [cytosol] => ADP [cytosol] + L-alanyl-L-aspartate [cytosol] + H+ [cytosol] + phosphate [cytosol] | several | - | CVAR_RS11020 or CVAR_RS11025 or CVAR_RS02970 or CVAR_RS11015 or CVAR_RS00120 | -
ALAGLNabc: L-alanyl-L-glutamine transport via ABC system | L-alanyl-L-glutamine [extracellular space] + ATP [cytosol] + H2O [cytosol] => ADP [cytosol] + L-alanyl-L-glutamine [cytosol] + H+ [cytosol] + phosphate [cytosol] | several | - | CVAR_RS11020 or CVAR_RS11025 or CVAR_RS02970 or CVAR_RS11015 or CVAR_RS00120 | -
ALAGLUabc: L-alanyl-L-glutamate transport via ABC system | L-alanyl-L-glutamate [extracellular space] + ATP [cytosol] + H2O [cytosol] => ADP [cytosol] + L-alanyl-L-glutamate [cytosol] + H+ [cytosol] + phosphate [cytosol] | several | - | CVAR_RS11020 or CVAR_RS11025 or CVAR_RS02970 or CVAR_RS00120 or CVAR_RS11015 | -
ALAGLYabc: L-alanylglycine transport via ABC system | L-alanylglycine [extracellular space] + ATP [cytosol] + H2O [cytosol] => ADP [cytosol] + L-alanylglycine [cytosol] + H+ [cytosol] + phosphate [cytosol] | several | - | CVAR_RS11020 or CVAR_RS11025 or CVAR_RS02970 or CVAR_RS11015 or CVAR_RS00120 | -
ALAHISabc: L-alanyl-L-histidine transport via ABC system | L-alanyl-L-histidine [extracellular space] + ATP [cytosol] + H2O [cytosol] => ADP [cytosol] + L-alanyl-L-histidine [cytosol] + H+ [cytosol] + phosphate [cytosol] | several | - | CVAR_RS11020 or CVAR_RS11025 or CVAR_RS02970 or CVAR_RS00120 or CVAR_RS11015 | -
ALALEUabc: L-alanyl-L-leucine transport via ABC system | L-alanyl-L-leucine [extracellular space] + ATP [cytosol] + H2O [cytosol] => ADP [cytosol] + L-alanyl-L-leucine [cytosol] + H+ [cytosol] + phosphate [cytosol] | several | - | CVAR_RS11020 or CVAR_RS11025 or CVAR_RS02970 or CVAR_RS00120 or CVAR_RS11015 | -
ALATHRabc: L-alanyl-L-threonine transport via ABC system | L-alanyl-L-threonine [extracellular space] + ATP [cytosol] + H2O [cytosol] => ADP [cytosol] + L-alanyl-L-threonine [cytosol] + H+ [cytosol] + phosphate [cytosol] | several | - | CVAR_RS11020 or CVAR_RS11025 or CVAR_RS02970 or CVAR_RS11015 or CVAR_RS00120 | -
ARGt2: L arginine transport in via proton symport | L-arginine [extracellular space] + H+ [extracellular space] => L-arginine [cytosol] + H+ [cytosol] | several | - | CVAR_RS06855 | -
r1667: Y+Lat2 Utilized Transport | L-arginine [extracellular space] + Ornithine [cytosol] <=> L-arginine [cytosol] + Ornithine [extracellular space] | several | - | CVAR_RS01855 | -
BTNabc: Biotin transport via ABC system | Biotin [extracellular space] + ATP [cytosol] + H2O [cytosol] => Biotin [cytosol] + ADP [cytosol] + H+ [cytosol] + phosphate [cytosol] | several | - | CVAR_RS08545 | -
BUTSO3abc: butanesulfonate transport via ABC system | butanesulfonate [extracellular space] + ATP [cytosol] + H2O [cytosol] => butanesulfonate [cytosol] + ADP [cytosol] + H+ [cytosol] + phosphate [cytosol] | several | - | CVAR_RS08760 and CVAR_RS13980 and unknown gene | -
BZAMt2r: Benzamide transport via proton symport | Benzamide [extracellular space] + H+ [extracellular space] <=> Benzamide [cytosol] + H+ [cytosol] | several | - | - | -
BZte: beta-glucuronidase reaction product export Benzoate | benzoate [cytosol] => benzoate [extracellular space] | several | - | - | -
CAt4i: Calcium transport via proton antiport, irreversible | calcium(2+) [extracellular space] + H+ [cytosol] => calcium(2+) [cytosol] + H+ [extracellular space] | several | - | - | -
CBL1abc: Cob(1)alamin transport via ABC system | Cob(I)alamin [extracellular space] + ATP [cytosol] + H2O [cytosol] => Cob(I)alamin [cytosol] + ADP [cytosol] + H+ [cytosol] + phosphate [cytosol] | several | 3.6.3.33 | unknown genes and CVAR_RS12685 | -
CD2t6r: cadmium transport out via antiport, reversible | potassium [extracellular space] + Cadmium [cytosol] + H+ [extracellular space] <=> potassium [cytosol] + Cadmium [extracellular space] + H+ [cytosol] | several | - | CVAR_RS09355 | -
Kt1r: potassium transport via uniport reversible (facilitated diffusion) | potassium [extracellular space] <=> potassium [cytosol] | several | - | - | -
CGLYabc: L-cysteinylglycine transport via ABC system | L-cysteinylglycine [extracellular space] + ATP [cytosol] + H2O [cytosol] => ADP [cytosol] + L-cysteinylglycine [cytosol] + H+ [cytosol] + phosphate [cytosol] | several | - | CVAR_RS11020 or CVAR_RS11025 or CVAR_RS02970 or CVAR_RS11015 or CVAR_RS00120 | -
CHLt2r: choline transport via proton symport, reversible | Choline [extracellular space] + H+ [extracellular space] <=> Choline [cytosol] + H+ [cytosol] | several | - | CVAR_RS08090 or CVAR_RS05570 or CVAR_RS00200 | -
CO2t: CO2 Transporter via Diffusion | CO2 [extracellular space] <=> CO2 [cytosol] | several | - | - | -
DAPabc: M-diaminopimelic acid ABC transport | meso-2,6-Diaminoheptanedioate [extracellular space] + ATP [cytosol] + H2O [cytosol] => meso-2,6-Diaminoheptanedioate [cytosol] + ADP [cytosol] + H+ [cytosol] + phosphate [cytosol] | several | - | - | -
D_LACt2: D-Lactate Transport via Proton Symport | D-lactate [extracellular space] + H+ [extracellular space] <=> H+ [cytosol] + D-lactate [cytosol] | several | - | - | -
ETHSO3abc: ethanesulfonate transport via ABC system | ethanesulfonate [extracellular space] + ATP [cytosol] + H2O [cytosol] => ethanesulfonate [cytosol] + ADP [cytosol] + H+ [cytosol] + phosphate [cytosol] | several | - | CVAR_RS08760 and CVAR_RS13980 and unknown gene | -
FE3t4: iron III transport | Fe3+ [extracellular space] => Fe3+ [cytosol] | several | - | CVAR_RS08215 and CVAR_RS09330 | -
FORt2r: formate transport in via proton symport | Formate [extracellular space] + H+ [extracellular space] <=> Formate [cytosol] + H+ [cytosol] | several | - | CVAR_RS12255 | -
GLYASNabc: Glycyl-L-asparagine transport via ABC system | ATP [cytosol] + Glycyl-L-asparagine [extracellular space] + H2O [cytosol] => ADP [cytosol] + Glycyl-L-asparagine [cytosol] + H+ [cytosol] + phosphate [cytosol] | several | - | CVAR_RS11020 or CVAR_RS11025 or CVAR_RS02970 or CVAR_RS11015 or CVAR_RS00120 | -
GLYASPabc: Glycyl-L-aspartate transport via ABC system | ATP [cytosol] + Glycyl-L-aspartate [extracellular space] + H2O [cytosol] => ADP [cytosol] + Glycyl-L-aspartate [cytosol] + H+ [cytosol] + phosphate [cytosol] | several | - | CVAR_RS11020 or CVAR_RS11025 or CVAR_RS02970 or CVAR_RS11015 or CVAR_RS00120 | -
GLYGLNabc: Glycyl-L-glutamine transport via ABC system | ATP [cytosol] + Glycyl-L-glutamine [extracellular space] + H2O [cytosol] => ADP [cytosol] + Glycyl-L-glutamine [cytosol] + H+ [cytosol] + phosphate [cytosol] | several | - | CVAR_RS11020 or CVAR_RS11025 or CVAR_RS02970 or CVAR_RS11015 or CVAR_RS00120 | -
GLYGLUabc: Glycyl-L-glutamate transport via ABC system | ATP [cytosol] + Glycyl-L-glutamate [extracellular space] + H2O [cytosol] => ADP [cytosol] + Glycyl-L-glutamate [cytosol] + H+ [cytosol] + phosphate [cytosol] | several | - | CVAR_RS11020 or CVAR_RS11025 or CVAR_RS02970 or CVAR_RS00120 or CVAR_RS11015 | -
GLYLEUPEPT1tc: Transport of Glycylleucine by the Apical Pept1 Amino Acid Transporters | Glycylleucine [extracellular space] + H+ [extracellular space] => Glycylleucine [cytosol] + H+ [cytosol] | several | - | CVAR_RS11020 or CVAR_RS11025 or CVAR_RS02970 or CVAR_RS11015 or CVAR_RS00120 | -
GLYLEUHYDROc: Hydrolysis of Glycylleucine | Glycylleucine + H2O <=> Glycine + L-leucine | cytosol | 3.4.11.2 | CVAR_RS12145 or CVAR_RS08905 or CVAR_RS05995 or CVAR_RS09795 or CVAR_RS07975 or CVAR_RS04310 | -
GLYPROPRO1c: Hydrolysis of Prolylglycine | Glycylproline + H2O <=> L-proline + Glycine | cytosol | 3.4.13.18 | CVAR_RS08905 or CVAR_RS12145 or CVAR_RS05995 or CVAR_RS09795 or CVAR_RS07975 or CVAR_RS04310 | -
PROPAT4te: Transport of Proline via Pat4 | L-proline [extracellular space] <=> L-proline [cytosol] | several | - | CVAR_RS00225 or CVAR_RS08740 or CVAR_RS01120 | -
GLYMETabc: Glycyl-L-methionine transport via ABC system | ATP [cytosol] + Glycyl-L-methionine [extracellular space] + H2O [cytosol] => ADP [cytosol] + Glycyl-L-methionine [cytosol] + H+ [cytosol] + phosphate [cytosol] | several | - | CVAR_RS11020 or CVAR_RS11025 or CVAR_RS02970 or CVAR_RS00120 or CVAR_RS11015 | -
GLYPHEabc: Glycyl-L-phenylalanine transport via ABC system | ATP [cytosol] + Glycylphenylalanine [extracellular space] + H2O [cytosol] => ADP [cytosol] + Glycylphenylalanine [cytosol] + H+ [cytosol] + phosphate [cytosol] | several | - | CVAR_RS11020 or CVAR_RS11025 or CVAR_RS02970 or CVAR_RS00120 or CVAR_RS11015 | -
GLYPROabc: Glycyl-L-proline transport via ABC system | ATP [cytosol] + Glycylproline [extracellular space] + H2O [cytosol] => ADP [cytosol] + Glycylproline [cytosol] + H+ [cytosol] + phosphate [cytosol] | several | - | CVAR_RS11020 or CVAR_RS11025 or CVAR_RS02970 or CVAR_RS11015 or CVAR_RS00120 | -
H2Ot: H2O Transport via Diffusion | H2O [extracellular space] <=> H2O [cytosol] | several | - | - | -
HG2abc: Mercury (Hg+2) ABC transporter | Hg2+ [cytosol] + ATP [cytosol] + H2O [cytosol] => ADP [cytosol] + H+ [cytosol] + Hg2+ [extracellular space] + phosphate [cytosol] | several | - | CVAR_RS12655 or CVAR_RS15010 or CVAR_RS01895 or CVAR_RS15615 or CVAR_RS15230 | -
HYXNt: Hypoxanthine Transport | Hypoxanthine [extracellular space] <=> Hypoxanthine [cytosol] | several | - | CVAR_RS03355 | -
ISETACabc: isethionate transport via ABC system | ATP [cytosol] + H2O [cytosol] + Isethionic acid [extracellular space] => ADP [cytosol] + H+ [cytosol] + Isethionic acid [cytosol] + phosphate [cytosol] | several | - | CVAR_RS13980 and unknown gene and CVAR_RS08760 | -
L_LACt2r: L-Lactate Reversible Transport via Proton Symport | H+ [extracellular space] + L-lactate [extracellular space] <=> H+ [cytosol] + L-lactate [cytosol] | several | - | CVAR_RS02900 | -
METALAabc: L-methionyl-L-alanine transport via ABC system | ATP [cytosol] + H2O [cytosol] + L-methionyl-L-alanine [extracellular space] => ADP [cytosol] + H+ [cytosol] + L-methionyl-L-alanine [cytosol] + phosphate [cytosol] | several | - | CVAR_RS11020 or CVAR_RS11025 or CVAR_RS02970 or CVAR_RS00120 or CVAR_RS11015 | -
MK7te: Menaquinone secretion (menaquinone 7) | Menaquinone 7 [extracellular space] => Menaquinone 7 [cytosol] | several | - | - | -
NAt3_1: Sodium Proton Antiporter (H:Na Is 1:1) | Sodium [cytosol] + H+ [extracellular space] <=> H+ [cytosol] + Sodium [extracellular space] | several | - | CVAR_RS02835 or CVAR_RS09535 or (unknown gene and CVAR_RS09535) | -
NH4tb: Transport of Ammonium ion | Ammonium [extracellular space] <=> Ammonium [cytosol] | several | 3.2.1.18 | - | -
O2t5i: O2 transport in via diffusion | O2 [extracellular space] => O2 [cytosol] | several | - | - | -
OXAte: Oxalate secretion by diffusion | oxalate(2-) [cytosol] => oxalate(2-) [extracellular space] | several | - | - | -
PBt: Lead (Pb+2) ABC transporter | Lead [cytosol] + ATP [cytosol] + H2O [cytosol] => ADP [cytosol] + H+ [cytosol] + Lead [extracellular space] + phosphate [cytosol] | several | - | CVAR_RS12655 or CVAR_RS15010 or CVAR_RS15230 or CVAR_RS15615 or CVAR_RS01895 | -
PIt6b: Transport of Orthophosphate | H+ [extracellular space] + phosphate [extracellular space] <=> H+ [cytosol] + phosphate [cytosol] | several | 3.2.1.18 | CVAR_RS14100 | -
PPAt2r: Propionate transport via proton symport reversible | H+ [cytosol] + Propionate [cytosol] <=> H+ [extracellular space] + Propionate [extracellular space] | several | - | - | -
PPIte: Diphosphate exporter | Diphosphate [cytosol] => Diphosphate [extracellular space] | several | - | CVAR_RS14100 | -
PROt2: L proline transport in via proton symport | H+ [extracellular space] + L-proline [extracellular space] => H+ [cytosol] + L-proline [cytosol] | several | - | CVAR_RS00225 or CVAR_RS01120 or CVAR_RS08740 | -
PROt4: Na+/Proline-L Symporter | Sodium [extracellular space] + L-proline [extracellular space] => Sodium [cytosol] + L-proline [cytosol] | several | - | CVAR_RS09700 | -
RIBFLVt2r: riboflavin transport in via proton symport reversible | H+ [extracellular space] + Riboflavin [extracellular space] <=> H+ [cytosol] + Riboflavin [cytosol] | several | - | - | -
SUCCt2r: succinate transport via proton symport | H+ [extracellular space] + Succinate [extracellular space] <=> H+ [cytosol] + Succinate [cytosol] | several | - | - | -
SULFACabc: sulfoacetate transport via ABC system | ATP [cytosol] + H2O [cytosol] + sulfoacetate [extracellular space] => ADP [cytosol] + H+ [cytosol] + phosphate [cytosol] + sulfoacetate [cytosol] | several | - | CVAR_RS13980 and unknown gene and CVAR_RS08760 | -
THMt3: Thiamine Transport in via Proton Antiport | H+ [cytosol] + Thiamin [extracellular space] <=> Thiamin [cytosol] + H+ [extracellular space] | several | - | CVAR_RS15425 | -
r1144: Major Facilitator (Mfs) Tcdb:2.A.18.6.3 | L-glutamate [extracellular space] + Sodium [extracellular space] => L-glutamate [cytosol] + Sodium [cytosol] | several | - | CVAR_RS00815 | -
r2137: Major Facilitator(MFS) TCDB:2.A.1.14.6 | Chloride [extracellular space] <=> Chloride [cytosol] | several | - | - | -